One subsystem of Gut microbiome atlas model msp_0564, a genome-scale metabolic model of [Fusobacterium] sp. CAG:439 (metagenomic species pangenome msp_0564): 12 reactions.
The model file names no subsystems; reactions are grouped by the subsystem or pathway that their identifiers have in BiGG, VMH, KEGG or MetaCyc, so a group may be only a fragment of its pathway.

1. ATP:D-ribose 5-phosphotransferase, EC 2.7.1.15
   ATP + D-Ribose => ADP + ribose-5-phosphate  (cytosol)

2. ATP:D-ribose-5-phosphate pyrophosphotransferase, EC 2.7.6.1
   ATP + ribose-5-phosphate => AMP + PRPP  (cytosol)

3. D-Ribose-5-phosphate ketol-isomerase, EC 5.3.1.6
   ribose-5-phosphate <=> D-Ribulose5-phosphate  (cytosol)

4. D-Ribulose-5-phosphate 3-epimerase, EC 5.1.3.1
   D-Ribulose5-phosphate <=> D-Xylulose5-phosphate  (cytosol)

5. D-Ribose 1,5-phosphomutase, EC 5.4.2.2, 5.4.2.7
   Ribose 1-phosphate <=> ribose-5-phosphate  (cytosol)

6. ATP:2-dehydro-3-deoxy-D-gluconate 6-phosphotransferase, EC 2.7.1.45
   ATP + 2-keto-3-deoxygluconate => ADP + 2-Keto-3-deoxy-6-phosphogluconate  (cytosol)

7. 2-dehydro-3-deoxy-D-gluconate-6-phosphate, EC 4.1.2.14
   2-Keto-3-deoxy-6-phosphogluconate <=> Pyruvate + Glyceraldehyde3-phosphate  (cytosol)

8. 2-Deoxy-D-ribose-5-phosphate acetaldehyde-lyase, EC 4.1.2.4
   deoxyribose-5-phosphate <=> Acetaldehyde + Glyceraldehyde3-phosphate  (cytosol)

9. Sedoheptulose-7-phosphate:D-glyceraldehyde-3-phosphate, EC 2.2.1.1
   Glyceraldehyde3-phosphate + Sedoheptulose7-phosphate => ribose-5-phosphate + D-Xylulose5-phosphate  (cytosol)

10. D-gluconate:NADP+ oxidoreductase, EC 1.1.1.215
   NADPH + H+ + 2-Dehydro-D-gluconate => NADP + GLCN  (cytosol)

11. 2-Deoxy-D-ribose 1-phosphate 1,5-phosphomutase, EC 5.4.2.7
   deoxyribose-1-phosphate <=> deoxyribose-5-phosphate  (cytosol)

12. Deoxyribokinase, EC 2.7.1.15
   ADP + deoxyribose-5-phosphate <=> ATP + Thyminose  (cytosol)

Subsystem: Pentose phosphate pathway